One subsystem of Path2Models BMID000000141366, a genome-scale metabolic model of Staphylococcus saprophyticus subsp. saprophyticus (strain ATCC 15305 / DSM 20229): 3 reactions and 1 gene.
The model assigns no subsystems; reactions are grouped by the KEGG pathway of their KEGG reaction, so a group may be only a fragment of its pathway. Arrows are two-way because the pipeline did not curate directions.

- D-argininium(1+) + a 2-oxocarboxylate <=> 5-guanidino-2-oxopentanoate + a D-amino acid in the intracellular. D-Arginine:2-oxoglutarate aminotransferase (EC 2.6.1.21), encoded by dat.
- D-ornithinium(1+) + a 2-oxocarboxylate <=> 5-amino-2-oxopentanoic acid zwitterion + a D-amino acid in the intracellular. D-Ornithine:2-oxoglutarate aminotransferase (EC 2.6.1.21), encoded by dat.
- NH4(+) + 5-amino-2-oxopentanoic acid zwitterion + hydrogen peroxide <=> D-ornithinium(1+) + H2O + dioxygen in the intracellular. D-Ornithine:oxygen oxidoreductase (deaminating) (EC 1.4.3.3), encoded by dat.

Subsystem: D-Arginine and D-ornithine metabolism